A KEGG organism pathway
Organism: Pyrococcus sp. NA2 (Prokaryotes > Archaea > Methanobacteriota > Pyrococcus)
The steps and any description are KEGG's general ones. This genome's genes are matched to them by orthology.

[Reactions]
  4-Aminobutanoate <=> Succinate semialdehyde. 4-Aminobutanoate + 2-Oxoglutarate <=> Succinate semialdehyde + L-Glutamate (R01648, EC 2.6.1.19). Catalysed by 4-aminobutyrate aminotransferase: PNA2_0086, PNA2_0013, PNA2_0667, PNA2_1421.
  L-Glutamate <=> Ammonia + 2-Oxoglutarate. L-Glutamate + NAD+ + H2O <=> 2-Oxoglutarate + Ammonia + NADH + H+ (R00243, EC 1.4.1.3). Catalysed by glutamate dehydrogenase (NAD(P)+): PNA2_0178.
  L-Glutamate <=> Ammonia + 2-Oxoglutarate. L-Glutamate + NADP+ + H2O <=> 2-Oxoglutarate + Ammonia + NADPH + H+ (R00248, EC 1.4.1.13, 1.4.1.3). Catalysed by glutamate dehydrogenase (NAD(P)+): PNA2_0178; glutamate synthase (NADPH) small chain: PNA2_0462.
  L-Glutamine + 2-Oxoglutarate => L-Glutamate. 2 L-Glutamate + NADP+ <=> L-Glutamine + 2-Oxoglutarate + NADPH + H+ (R00114, EC 1.4.1.13). Catalysed by glutamate synthase (NADPH) small chain: PNA2_0462.
  L-Glutamate => L-Glutamine. ATP + L-Glutamate + Ammonia <=> ADP + Orthophosphate + L-Glutamine (R00253, EC 6.3.1.2). Catalysed by glutamine synthetase: PNA2_0970.
  L-Glutamine => Ammonia + L-Glutamate. L-Glutamine + H2O <=> L-Glutamate + Ammonia (R00256, EC 3.5.1.2, 6.3.5.5). Catalysed by carbamoyl-phosphate synthase large subunit: PNA2_0497; carbamoyl-phosphate synthase small subunit: PNA2_0496; phosphoribosylformylglycinamidine synthase subunit PurQ / glutaminase: PNA2_0854.
  L-Glutamine => Carbamoyl phosphate. 2 ATP + L-Glutamine + HCO3- + H2O <=> 2 ADP + Orthophosphate + L-Glutamate + Carbamoyl phosphate (R00575, EC 6.3.5.5). Catalysed by carbamoyl-phosphate synthase large subunit: PNA2_0497; carbamoyl-phosphate synthase small subunit: PNA2_0496.
  L-Glutamine => D-Glucosamine 6-phosphate. L-Glutamine + D-Fructose 6-phosphate <=> L-Glutamate + D-Glucosamine 6-phosphate (R00768, EC 2.6.1.16). Catalysed by glutamine---fructose-6-phosphate transaminase (isomerizing): PNA2_0762.
  L-Glutamine => 5-Phosphoribosylamine. 5-Phosphoribosylamine + Diphosphate + L-Glutamate <=> L-Glutamine + 5-Phospho-alpha-D-ribose 1-diphosphate + H2O (R01072, EC 2.4.2.14). Catalysed by amidophosphoribosyltransferase: PNA2_0758.
  L-Alanine <=> Pyruvate. L-Alanine + 2-Oxoglutarate <=> Pyruvate + L-Glutamate (R00258, EC 2.6.1.2). Catalysed by alanine-synthesizing transaminase: PNA2_1901.
  L-Alanine => Pyruvate. L-Alanine + Glyoxylate <=> Pyruvate + Glycine (R00369, EC 2.6.1.-). Catalysed by glyoxylate aminotransferase: PNA2_1901.
  L-Aspartate <=> Oxaloacetate. L-Aspartate + 2-Oxoglutarate <=> Oxaloacetate + L-Glutamate (R00355, EC 2.6.1.1). Catalysed by aspartate aminotransferase: PNA2_1412.
  L-Aspartate => Oxaloacetate. L-Aspartate + H2O + Oxygen <=> Oxaloacetate + Ammonia + Hydrogen peroxide (R00357, EC 1.4.3.16). Catalysed by L-aspartate oxidase: PNA2_0536.
  L-Asparagine => L-Aspartate. L-Asparagine + H2O <=> L-Aspartate + Ammonia (R00485, EC 3.5.1.1). Catalysed by L-asparaginase: PNA2_0603; L-asparaginase / beta-aspartyl-peptidase: PNA2_0744.
  L-Aspartate <=> D-Aspartate (R00491, EC 5.1.1.13). Catalysed by aspartate racemase: PNA2_0339, PNA2_1283.
  L-Aspartate <=> L-Asparagine. ATP + L-Aspartate + L-Glutamine + H2O <=> AMP + Diphosphate + L-Asparagine + L-Glutamate (R00578, EC 6.3.5.4). Catalysed by asparagine synthase (glutamine-hydrolysing): PNA2_1805.
  L-Aspartate => N6-(1,2-Dicarboxyethyl)-AMP. GTP + IMP + L-Aspartate <=> GDP + Orthophosphate + N6-(1,2-Dicarboxyethyl)-AMP (R01135, EC 6.3.4.4). Catalysed by adenylosuccinate synthase: PNA2_1065.
  N6-(1,2-Dicarboxyethyl)-AMP => Fumarate. N6-(1,2-Dicarboxyethyl)-AMP <=> Fumarate + AMP (R01083, EC 4.3.2.2). Catalysed by adenylosuccinate lyase: PNA2_1866.
  L-Aspartate => N-Carbamoyl-L-aspartate. Carbamoyl phosphate + L-Aspartate <=> Orthophosphate + N-Carbamoyl-L-aspartate (R01397, EC 2.1.3.2). Catalysed by aspartate carbamoyltransferase catalytic subunit: PNA2_1365; aspartate carbamoyltransferase regulatory subunit: PNA2_1367.
  L-Aspartate => N-(L-Arginino)succinate. ATP + L-Citrulline + L-Aspartate <=> AMP + Diphosphate + N-(L-Arginino)succinate (R01954, EC 6.3.4.5). Catalysed by argininosuccinate synthase: PNA2_0494.
  N-(L-Arginino)succinate => Fumarate. N-(L-Arginino)succinate <=> Fumarate + L-Arginine (R01086, EC 4.3.2.1). Catalysed by argininosuccinate lyase: PNA2_0495.

[Compounds on the reference map, across all species]
Ammonia; Pyruvate; L-Glutamate; 2-Oxoglutarate; Oxaloacetate; L-Alanine; Succinate; L-Aspartate; L-Glutamine; Fumarate; L-Asparagine; Citrate; Carbamoyl phosphate; Succinate semialdehyde; 4-Aminobutanoate; D-Glucosamine 6-phosphate; D-Aspartate; N-Carbamoyl-L-aspartate; 2-Oxoglutaramate; N-Acetyl-L-aspartate; 2-Oxosuccinamate; 5-Phosphoribosylamine; N-(L-Arginino)succinate; N6-(1,2-Dicarboxyethyl)-AMP; (S)-1-Pyrroline-5-carboxylate; N-Acetylaspartylglutamate; beta-Citryl-L-glutamate; N-Acetylaspartylglutamylglutamate

The pathway described above: Alanine, aspartate and glutamate metabolism - Pyrococcus sp. NA2
KEGG pathway pyn00250
Class: Metabolism > Amino acid metabolism

[Related pathways]
  Glycolysis / Gluconeogenesis; Citrate cycle (TCA cycle); Arginine biosynthesis; Purine metabolism; Pyrimidine metabolism; Glycine, serine and threonine metabolism; Monobactam biosynthesis; Lysine biosynthesis; Arginine and proline metabolism; beta-Alanine metabolism; Cyanoamino acid metabolism; D-Amino acid metabolism; Glutathione metabolism; Amino sugar and nucleotide sugar metabolism; Pyruvate metabolism; Glyoxylate and dicarboxylate metabolism; Butanoate metabolism; C5-Branched dibasic acid metabolism; Nicotinate and nicotinamide metabolism; Pantothenate and CoA biosynthesis; Porphyrin metabolism; Nitrogen metabolism
